2576376.3 (emmamglass/Bacterial_Pathogens_GENRE_Database): Ubiquinone and other terpenoid-quinone biosynthesis
Organism: Streptococcus sp. 1643
12 reactions and 6 genes.
The model file names no subsystems; reactions are grouped by the subsystem or pathway that their identifiers have in BiGG, VMH, KEGG or MetaCyc, so a group may be only a fragment of its pathway.
The model names genes by KEGG entries, such as efc:EFAU004_02307. These are probably homologs, not this organism's own genes.

1. R08774 (rxn15783_c), EC 2.1.1.201
   2-Polyprenyl-6-methoxy-1,4-benzoquinone + S-Adenosyl-L-methionine <=> 2-Polyprenyl-3-methyl-6-methoxy-1,4-benzoquinone + S-Adenosyl-homocysteine + H+  (cytosol)
   Genes: efc:EFAU004_02307 or stv:V470_03185 or sor:SOR_0702

2. S-Adenosyl-L-Methione:Demethylmenaquinone Methyltransferase (rxn06831_c), EC 2.1.1.163
   2dmmq7 + S-Adenosyl-L-methionine <=> mql7 + S-Adenosyl-homocysteine + H+  (cytosol)
   Genes: efc:EFAU004_02307 or stv:V470_03185 or sor:SOR_0702

3. S-adenosyl-L-methione:demethylmenaquinol methyltransferase (rxn16584_c), EC 2.1.1.163
   Demethylmenaquinol + S-Adenosyl-L-methionine <=> Menaquinol + S-Adenosyl-homocysteine + H+  (cytosol)
   Genes: efc:EFAU004_02307 or stv:V470_03185 or sor:SOR_0702

4. R05614 (rxn32357_c), EC 2.1.1.64
   2-Octaprenyl-3-methyl-5-hydroxy-6-methoxy-1,4-benzoquinone + S-Adenosyl-L-methionine <=> Ubiquinone-8 + S-Adenosyl-homocysteine + 3 H+  (cytosol)
   Genes: abao:BEQ56_10890

5. S-Adenosyl-L-Methionine:3-(All-Trans-Octaprenyl)Benzene-1,2-Diol 2-O-Methyltransferase (rxn03395_c), EC 2.1.1.222
   2-Octaprenyl-6-hydroxyphenol + S-Adenosyl-L-methionine <=> 2-Octaprenyl-6-methoxyphenol + S-Adenosyl-homocysteine + H+  (cytosol)
   Genes: abao:BEQ56_10890

6. S-Adenosyl-L-Methionine:3-Polyprenylcatechol 1-O-Methyltransferase; (rxn33220_c), EC 2.1.1.-, 2.1.1.222
   3-Polyprenylcatechol + S-Adenosyl-L-methionine <=> 2-Polyprenyl-6-methoxyphenol + S-Adenosyl-homocysteine + H+  (cytosol)
   Genes: abao:BEQ56_10890

7. R08781 (rxn15785_c), EC 2.1.1.114, 2.1.1.64
   2-Polyprenyl-3-methyl-5-hydroxy-6-methoxy-1,4-benzoquinone + S-Adenosyl-L-methionine <=> Q + S-Adenosyl-homocysteine  (cytosol)
   Genes: abao:BEQ56_10890

8. Nadh:Menaquinone Oxidoreductase (rxn11156_c), EC 1.6.5.2
   NADH + H+ + mql7 <=> NAD + Menaquinol  (cytosol)
   Genes: stv:V470_04215

9. rxn03397_c, EC 2.1.1.201
   2-Octaprenyl-6-methoxy-1,4-benzoquinone + S-Adenosyl-L-methionine => 2-Octaprenyl-3-methyl-6-methoxy-1,4-benzoquinone + S-Adenosyl-homocysteine + H+  (cytosol)
   Genes: efc:EFAU004_02307 or stv:V470_03185 or sor:SOR_0702

10. rxn04674 (rxn04674_c), EC 2.1.1.163
   Demethylphylloquinone + S-Adenosyl-L-methionine => Vitamin K1 + S-Adenosyl-homocysteine + H+  (cytosol)
   Genes: efc:EFAU004_02307 or stv:V470_03185 or sor:SOR_0702

11. Nadh:Phylloquinone Oxidoreductase (rxn11994_c), EC 1.6.5.2
   Vitamin K1 + AH2 <=> Phytonadiol + A  (cytosol)
   Genes: stv:V470_04215

12. Tyrosine Transaminase (rxn37937_c), EC 2.6.1.1, 2.6.1.5, 2.6.1.57
   2-Oxoglutarate + L-Tyrosine <=> L-Glutamate + p-hydroxyphenylpyruvate  (cytosol)
   Genes: mdv:C5Q96_00430